iYL1228 strain model KP12771: Butanoate Metabolism
Organism: Klebsiella pneumoniae strain KP12771
4 reactions and 2 genes.

reaction | equation | compartment | EC | gene rule | PMID
ACLDC: Acetolactate decarboxylase | (S)-2-Acetolactate + H+ => R Acetoin C4H8O2 + CO2 | cytosol | 4.1.1.5 | KPN_02059 | -
ACTD: Acetoin dehydrogenase | R Acetoin C4H8O2 + NAD+ => Diacetyl C4H6O2 + H+ + NADH | cytosol | 1.1.1.303 | KPN_02061 | -
ACTDa: Acetoin dehydrogenase | R Acetoin C4H8O2 + NADP+ => Diacetyl C4H6O2 + H+ + NADPH | cytosol | - | KPN_02061 | -
BTDD_RR: R R  butanediol dehydrogenase | R R 2 3 Butanediol C4H10O2 + NAD+ <=> R Acetoin C4H8O2 + H+ + NADH | cytosol | 1.1.1.4 | - | -